Butanoate metabolism in Streptococcus salivarius K12
Subsystem of AGORA2 Streptococcus salivarius K12, a genome-scale metabolic model of Streptococcus salivarius K12, version 2.01. It holds 5 reactions and 10 genes.

reaction | equation | compartment | EC | gene rule | PMID
acetolactate decarboxylase | (S)-2-Acetolactate + proton => (R)-Acetoin + Carbon dioxide | cytosol | 4.1.1.5 | RSSL_RS05680 or WP_002891043.1 | -
acetoin dehydrogenase complex | (R)-Acetoin + Coenzyme A + Nicotinamide adenine dinucleotide <=> Acetaldehyde + Acetyl-CoA + proton + Nicotinamide adenine dinucleotide - reduced | cytosol | 2.3.1.190 | RSSL_RS05175 and RSSL_RS05170 and RSSL_RS05165 and (RSSL_RS05160 or RSSL_RS03620) | -
R R butanediol dehydrogenase | R R 2 3 Butanediol + Nicotinamide adenine dinucleotide <=> (R)-Acetoin + proton + Nicotinamide adenine dinucleotide - reduced | cytosol | 1.1.1.4 | RSSL_RS05705 or RSSL_RS08375 | -
acyl-CoA dehydrogenase (butanoyl-CoA) | crotonoyl-CoA(4-) + proton + Nicotinamide adenine dinucleotide - reduced <=> Butanoyl-CoA + Nicotinamide adenine dinucleotide | cytosol | 1.3.8.1 | RSSL_RS03395 | -
(S,S)-Butane-2,3-diol:NAD+ oxidoreductase | (S,S)-2,3-Butanediol + Nicotinamide adenine dinucleotide <=> (S)-Acetoin + proton + Nicotinamide adenine dinucleotide - reduced | cytosol | 1.1.1.76 | RSSL_RS08375 | -

Genes: RSSL_RS05680, WP_002891043.1, RSSL_RS03395, RSSL_RS05175, RSSL_RS05170, RSSL_RS05165, RSSL_RS05160, RSSL_RS03620, RSSL_RS05705, RSSL_RS08375